Path2Models BMID000000142572: Benzoate degradation
Organism: Streptococcus agalactiae SA20-06
4 reactions and 4 genes.
The model assigns no subsystems; reactions are grouped by the KEGG pathway of their KEGG reaction, so a group may be only a fragment of its pathway. Arrows are two-way because the pipeline did not curate directions.

- CoA + acetoacetyl-CoA(4-) ⇌ 2 acetyl-CoA(4-) in the intracellular. Acetyl-CoA:acetyl-CoA C-acetyltransferase (EC 2.3.1.16, 2.3.1.9), encoded by SaSA20_0453.
- H(+) + NADH(2-) + acetyl-CoA(4-) ⇌ CoA + acetaldehyde + NAD(+) in the intracellular. acetaldehyde:NAD+ oxidoreductase (CoA-acetylating) (EC 1.2.1.10), encoded by SaSA20_0053.
- H(+) + 2-(carboxylatomethyl)-5-oxo-2,5-dihydro-2-furoate(2-) ⇌ CO(2) + 5-oxo-4,5-dihydro-2-furylacetate in the intracellular. 4-Carboxymuconolactone carboxy-lyase (EC 4.1.1.44), encoded by SaSA20_0391.
- (3E)-2-oxohex-3-enedioate ⇌ (3E)-2-oxohex-3-enedioate in the intracellular. R03966 (EC 5.3.2.-, 5.3.2.6), encoded by SaSA20_0900.

Genes: SaSA20_0453, SaSA20_0391, SaSA20_0900, SaSA20_0053